2-Oxocarboxylic acid metabolism - Bifidobacterium longum subsp. longum JCM 1217
KEGG pathway blm01210
Organism: Bifidobacterium longum subsp. longum JCM 1217 (Prokaryotes > Bacteria > Actinomycetota > Bifidobacterium)
The steps and any description are KEGG's general ones. This genome's genes are matched to them by orthology.
Class: Pathway map

2-Oxocarboxylic acids, also called 2-oxo acids and alpha-keto acids, are the most elementary set of metabolites that includes pyruvate (2-oxopropanoate), 2-oxobutanoate, oxaloacetate (2-oxosuccinate) and 2-oxoglutarate. This diagram illustrates the architecture of chain extension and modification reaction modules for 2-oxocarboxylic acids. The chain extension module RM001 is a tricarboxylic pathway where acetyl-CoA derived carbon is used to extend the chain length by one. The chain modification modules RM002 (including RM032) and RM033, together with a reductive amination step (RC00006 or RC00036), generate basic and branched-chain amino acids, respectively. The modification module RM030 is used in the biosynthesis of glucosinolates, a class of plant secondary metabolites, for conversion to oxime followed by addition of thio-glucose moiety. Furthermore, the chain extension from 2-oxoadipate to 2-oxosuberate is followed by coenzyme B biosynthesis in methonogenic archaea.

## Valine/isoleucine biosynthesis, pyruvate => valine / 2-oxobutanoate => isoleucine (module M00019, complete in this genome)
(1) Pyruvate => (S)-2-Acetolactate. (S)-2-Acetolactate + CO2 <=> 2 Pyruvate (R00226, EC 2.2.1.6). Catalysed by acetolactate synthase I/II/III large subunit: BLLJ_0317; acetolactate synthase I/III small subunit: BLLJ_0316.
(2) (S)-2-Acetolactate <=> 3-Hydroxy-3-methyl-2-oxobutanoic acid (R05071, EC 1.1.1.86). Catalysed by ketol-acid reductoisomerase: BLLJ_0110, BLLJ_0111.
(3) 3-Hydroxy-3-methyl-2-oxobutanoic acid => (R)-2,3-Dihydroxy-3-methylbutanoate. (R)-2,3-Dihydroxy-3-methylbutanoate + NADP+ <=> 3-Hydroxy-3-methyl-2-oxobutanoic acid + NADPH + H+ (R04440, EC 1.1.1.86). Catalysed by ketol-acid reductoisomerase: BLLJ_0110, BLLJ_0111.
- Alternative to steps 2-3: (S)-2-Acetolactate => (R)-2,3-Dihydroxy-3-methylbutanoate. (R)-2,3-Dihydroxy-3-methylbutanoate + NADP+ <=> (S)-2-Acetolactate + NADPH + H+ (R04439, EC 1.1.1.86). Catalysed by ketol-acid reductoisomerase: BLLJ_0110, BLLJ_0111.
(4) (R)-2,3-Dihydroxy-3-methylbutanoate => 3-Methyl-2-oxobutanoic acid. (R)-2,3-Dihydroxy-3-methylbutanoate <=> 3-Methyl-2-oxobutanoic acid + H2O (R04441, EC 4.2.1.9). Catalysed by dihydroxy-acid dehydratase: BLLJ_1476.
(5) 3-Methyl-2-oxobutanoic acid <=> L-Valine. L-Valine + 2-Oxoglutarate <=> 3-Methyl-2-oxobutanoic acid + L-Glutamate (R01214, EC 2.6.1.42). Catalysed by branched-chain amino acid aminotransferase: BLLJ_0769.
(6) New starting compound: 2-Oxobutanoate => (S)-2-Aceto-2-hydroxybutanoate. Pyruvate + 2-Oxobutanoate <=> (S)-2-Aceto-2-hydroxybutanoate + CO2 (R08648, EC 2.2.1.6). Catalysed by acetolactate synthase I/II/III large subunit: BLLJ_0317; acetolactate synthase I/III small subunit: BLLJ_0316.
(7) (S)-2-Aceto-2-hydroxybutanoate <=> (R)-3-Hydroxy-3-methyl-2-oxopentanoate (R05069, EC 1.1.1.86). Catalysed by ketol-acid reductoisomerase: BLLJ_0110, BLLJ_0111.
(8) (R)-3-Hydroxy-3-methyl-2-oxopentanoate => (R)-2,3-Dihydroxy-3-methylpentanoate. (R)-2,3-Dihydroxy-3-methylpentanoate + NADP+ <=> (R)-3-Hydroxy-3-methyl-2-oxopentanoate + NADPH + H+ (R05068, EC 1.1.1.86). Catalysed by ketol-acid reductoisomerase: BLLJ_0110, BLLJ_0111.
(9) (R)-2,3-Dihydroxy-3-methylpentanoate => (S)-3-Methyl-2-oxopentanoic acid. (R)-2,3-Dihydroxy-3-methylpentanoate <=> (S)-3-Methyl-2-oxopentanoic acid + H2O (R05070, EC 4.2.1.9). Catalysed by dihydroxy-acid dehydratase: BLLJ_1476.
(10) (S)-3-Methyl-2-oxopentanoic acid <=> L-Isoleucine. L-Isoleucine + 2-Oxoglutarate <=> (S)-3-Methyl-2-oxopentanoic acid + L-Glutamate (R02199, EC 2.6.1.42). Catalysed by branched-chain amino acid aminotransferase: BLLJ_0769.

## Citrate cycle, first carbon oxidation, oxaloacetate => 2-oxoglutarate (module M00010, complete in this genome)
(1) Oxaloacetate + Acetyl-CoA => Citrate. Citrate + CoA <=> Acetyl-CoA + H2O + Oxaloacetate (R00351, EC 2.3.3.1). Catalysed by citrate synthase: BLLJ_1527.
(2) Citrate => Isocitrate. Citrate <=> cis-Aconitate + H2O (R01325, EC 4.2.1.3). Catalysed by aconitate hydratase A / 2-methylisocitrate dehydratase: BLLJ_1207. Then: Isocitrate <=> cis-Aconitate + H2O (R01900, EC 4.2.1.3). Catalysed by aconitate hydratase A / 2-methylisocitrate dehydratase: BLLJ_1207. Alternatively: Citrate <=> Isocitrate (R01324, EC 4.2.1.3). Catalysed by aconitate hydratase A / 2-methylisocitrate dehydratase: BLLJ_1207.
(3) Isocitrate => 2-Oxoglutarate. Isocitrate + NADP+ <=> Oxalosuccinate + NADPH + H+ (R01899, EC 1.1.1.42). Catalysed by isocitrate dehydrogenase: BLLJ_1137. Then: Oxalosuccinate <=> 2-Oxoglutarate + CO2 (R00268, EC 1.1.1.42). Catalysed by isocitrate dehydrogenase: BLLJ_1137. Alternatively: Isocitrate + NADP+ <=> 2-Oxoglutarate + CO2 + NADPH + H+ (R00267, EC 1.1.1.42). Catalysed by isocitrate dehydrogenase: BLLJ_1137.

## Ornithine biosynthesis, glutamate => ornithine (module M00028, complete in this genome)
(1) L-Glutamate => N-Acetyl-L-glutamate. Acetyl-CoA + L-Glutamate <=> CoA + N-Acetyl-L-glutamate (R00259, EC 2.3.1.1). Catalysed by glutamate N-acetyltransferase / amino-acid N-acetyltransferase: BLLJ_0561.
(2) N-Acetyl-L-glutamate => N-Acetyl-L-glutamate 5-phosphate. ATP + N-Acetyl-L-glutamate <=> ADP + N-Acetyl-L-glutamate 5-phosphate (R02649, EC 2.7.2.8). Catalysed by acetylglutamate kinase: BLLJ_0562.
(3) N-Acetyl-L-glutamate 5-phosphate => N-Acetyl-L-glutamate 5-semialdehyde. N-Acetyl-L-glutamate 5-semialdehyde + Orthophosphate + NADP+ <=> N-Acetyl-L-glutamate 5-phosphate + NADPH + H+ (R03443, EC 1.2.1.38). Catalysed by N-acetyl-gamma-glutamyl-phosphate reductase: BLLJ_0560.
(4) N-Acetyl-L-glutamate 5-semialdehyde => N-Acetylornithine. N-Acetylornithine + 2-Oxoglutarate <=> N-Acetyl-L-glutamate 5-semialdehyde + L-Glutamate (R02283, EC 2.6.1.11). Catalysed by acetylornithine/N-succinyldiaminopimelate aminotransferase: BLLJ_0563.
(5) N-Acetylornithine => L-Ornithine. N-Acetylornithine + L-Glutamate <=> L-Ornithine + N-Acetyl-L-glutamate (R02282, EC 2.3.1.35). Catalysed by glutamate N-acetyltransferase / amino-acid N-acetyltransferase: BLLJ_0561.

## Leucine biosynthesis, 2-oxoisovalerate => 2-oxoisocaproate (module M00432, complete in this genome)
(1) 3-Methyl-2-oxobutanoic acid + Acetyl-CoA => alpha-Isopropylmalate. alpha-Isopropylmalate + CoA <=> Acetyl-CoA + 3-Methyl-2-oxobutanoic acid + H2O (R01213, EC 2.3.3.13). Catalysed by 2-isopropylmalate synthase: BLLJ_0149.
(2) alpha-Isopropylmalate => (2R,3S)-3-Isopropylmalate. alpha-Isopropylmalate <=> 2-Isopropylmaleate + H2O (R03968, EC 4.2.1.33). Catalysed by 3-isopropylmalate/(R)-2-methylmalate dehydratase large subunit: BLLJ_1767; 3-isopropylmalate/(R)-2-methylmalate dehydratase small subunit: BLLJ_1766. Then: (2R,3S)-3-Isopropylmalate <=> 2-Isopropylmaleate + H2O (R04001, EC 4.2.1.33). Catalysed by 3-isopropylmalate/(R)-2-methylmalate dehydratase large subunit: BLLJ_1767; 3-isopropylmalate/(R)-2-methylmalate dehydratase small subunit: BLLJ_1766.
(3) (2R,3S)-3-Isopropylmalate => 4-Methyl-2-oxopentanoate. (2R,3S)-3-Isopropylmalate + NAD+ <=> (2S)-2-Isopropyl-3-oxosuccinate + NADH + H+ (R04426, EC 1.1.1.85). Catalysed by 3-isopropylmalate dehydrogenase: BLLJ_0391. Then: 4-Methyl-2-oxopentanoate + CO2 <=> (2S)-2-Isopropyl-3-oxosuccinate (R01652). Non-enzymatic.

## Isoleucine biosynthesis, pyruvate => 2-oxobutanoate (module M00535, partly present)
(1) Pyruvate => (R)-2-Methylmalate. Reaction R07399. No gene is listed for this step.
(2) (R)-2-Methylmalate => 2-Methylmaleate. (R)-2-Methylmalate <=> 2-Methylmaleate + H2O (R03896, EC 4.2.1.35). Catalysed by 3-isopropylmalate/(R)-2-methylmalate dehydratase large subunit: BLLJ_1767; 3-isopropylmalate/(R)-2-methylmalate dehydratase small subunit: BLLJ_1766.
(3) 2-Methylmaleate => D-erythro-3-Methylmalate. 2-Methylmaleate + H2O <=> D-erythro-3-Methylmalate (R03898, EC 4.2.1.35). Catalysed by 3-isopropylmalate/(R)-2-methylmalate dehydratase large subunit: BLLJ_1767; 3-isopropylmalate/(R)-2-methylmalate dehydratase small subunit: BLLJ_1766.
(4) D-erythro-3-Methylmalate => 2-Oxobutanoate. 2-Oxobutanoate + CO2 + NADH + H+ <=> D-erythro-3-Methylmalate + NAD+ (R00994, EC 1.1.1.85). Catalysed by 3-isopropylmalate dehydrogenase: BLLJ_0391.

## Further reactions
- L-Aspartate => 4-Phospho-L-aspartate. ATP + L-Aspartate <=> ADP + 4-Phospho-L-aspartate (R00480, EC 2.7.2.4). Catalysed by aspartate kinase: BLLJ_0143.
- 4-Phospho-L-aspartate => L-Aspartate 4-semialdehyde. L-Aspartate 4-semialdehyde + Orthophosphate + NADP+ <=> 4-Phospho-L-aspartate + NADPH + H+ (R02291, EC 1.2.1.11). Catalysed by aspartate-semialdehyde dehydrogenase: BLLJ_0145.
- 2-Oxoglutarate <=> L-Glutamate. L-Alanine + 2-Oxoglutarate <=> Pyruvate + L-Glutamate (R00258, EC 2.6.1.2). Catalysed by alanine-synthesizing transaminase: BLLJ_1099.
- Links 2-Oxoglutarate + L-Phenylalanine and L-Glutamate + Phenylpyruvate. L-Phenylalanine + 2-Oxoglutarate <=> Phenylpyruvate + L-Glutamate (R00694, EC 2.6.1.1). Catalysed by aspartate aminotransferase: BLLJ_1744; aspartate aminotransferase: BLLJ_0831.
- Links 2-Oxoglutarate + L-Tyrosine and L-Glutamate + 3-(4-Hydroxyphenyl)pyruvate. L-Tyrosine + 2-Oxoglutarate <=> 3-(4-Hydroxyphenyl)pyruvate + L-Glutamate (R00734, EC 2.6.1.1). Catalysed by aspartate aminotransferase: BLLJ_1744; aspartate aminotransferase: BLLJ_0831.
- 2-Oxoglutarate => Succinyl-CoA. 2-Oxoglutarate + CoA + NAD+ <=> Succinyl-CoA + CO2 + NADH + H+ (R08549, EC 1.2.1.105). Catalysed by dihydrolipoyl dehydrogenase: BLLJ_0550.
- 2-Oxoadipate => Glutaryl-CoA. 2-Oxoadipate + CoA + NAD+ <=> Glutaryl-CoA + CO2 + NADH + H+ (R01933, EC 1.2.1.-). Catalysed by dihydrolipoyl dehydrogenase: BLLJ_0550.
- Pyruvate => Acetyl-CoA. Pyruvate + CoA + NAD+ <=> Acetyl-CoA + CO2 + NADH + H+ (R00209, EC 1.2.1.104). Catalysed by dihydrolipoyl dehydrogenase: BLLJ_0550.
- 3-Methyl-2-oxobutanoic acid => 2-Methylpropanoyl-CoA. 3-Methyl-2-oxobutanoic acid + CoA + NAD+ <=> 2-Methylpropanoyl-CoA + CO2 + NADH + H+ (R01210, EC 1.2.1.25). Catalysed by dihydrolipoyl dehydrogenase: BLLJ_0550.
- 2-Oxobutanoate <=> (S)-2-Aminobutanoate. (S)-2-Aminobutanoate + 2-Oxoglutarate <=> 2-Oxobutanoate + L-Glutamate (R10991, EC 2.6.1.42). Catalysed by branched-chain amino acid aminotransferase: BLLJ_0769.
- (S)-3-Methyl-2-oxopentanoic acid => (S)-2-Methylbutanoyl-CoA. (S)-3-Methyl-2-oxopentanoic acid + CoA + NAD+ <=> (S)-2-Methylbutanoyl-CoA + CO2 + NADH + H+ (R03171, EC 1.2.1.25). Catalysed by dihydrolipoyl dehydrogenase: BLLJ_0550.
- Oxaloacetate <=> L-Aspartate. L-Aspartate + 2-Oxoglutarate <=> Oxaloacetate + L-Glutamate (R00355, EC 2.6.1.1). Catalysed by aspartate aminotransferase: BLLJ_1744; aspartate aminotransferase: BLLJ_0831.
- alpha-Isopropylmalate => (2R,3S)-3-Isopropylmalate. (2R,3S)-3-Isopropylmalate <=> alpha-Isopropylmalate (R10170, EC 4.2.1.33). Catalysed by 3-isopropylmalate/(R)-2-methylmalate dehydratase large subunit: BLLJ_1767; 3-isopropylmalate/(R)-2-methylmalate dehydratase small subunit: BLLJ_1766.
- (2R,3S)-3-Isopropylmalate => 4-Methyl-2-oxopentanoate. (2R,3S)-3-Isopropylmalate + NAD+ <=> 4-Methyl-2-oxopentanoate + CO2 + NADH + H+ (R10052, EC 1.1.1.85). Catalysed by 3-isopropylmalate dehydrogenase: BLLJ_0391.
- 4-Methyl-2-oxopentanoate <=> L-Leucine. L-Leucine + 2-Oxoglutarate <=> 4-Methyl-2-oxopentanoate + L-Glutamate (R01090, EC 2.6.1.42). Catalysed by branched-chain amino acid aminotransferase: BLLJ_0769.
- 4-Methyl-2-oxopentanoate => 3-Methylbutanoyl-CoA. 4-Methyl-2-oxopentanoate + CoA + NAD+ <=> 3-Methylbutanoyl-CoA + CO2 + NADH + H+ (R01651, EC 1.2.1.25). Catalysed by dihydrolipoyl dehydrogenase: BLLJ_0550.
- 2-(2'-Methylthio)ethylmalic acid <=> 3-(2'-Methylthio)ethylmalic acid (R08620, EC 4.2.1.170). Catalysed by 3-isopropylmalate/(R)-2-methylmalate dehydratase large subunit: BLLJ_1767.
- Links 2-Oxo-5-methylthiopentanoic acid and Homomethionine. 2-Oxo-5-methylthiopentanoic acid + L-Amino acid <=> Homomethionine + 2-Oxo acid (R08622, EC 2.6.1.-). Catalysed by branched-chain amino acid aminotransferase: BLLJ_0769.
- 2-(3'-Methylthio)propylmalic acid <=> 3-(3'-Methylthio)propylmalic acid (R08624, EC 4.2.1.170). Catalysed by 3-isopropylmalate/(R)-2-methylmalate dehydratase large subunit: BLLJ_1767.
- Links 2-Oxo-6-methylthiohexanoic acid and Dihomomethionine. 2-Oxo-6-methylthiohexanoic acid + L-Amino acid <=> Dihomomethionine + 2-Oxo acid (R08626, EC 2.6.1.-). Catalysed by branched-chain amino acid aminotransferase: BLLJ_0769.
- 2-(4'-Methylthio)butylmalic acid <=> 3-(4'-Methylthio)butylmalic acid (R08628, EC 4.2.1.170). Catalysed by 3-isopropylmalate/(R)-2-methylmalate dehydratase large subunit: BLLJ_1767.
- 2-(5'-Methylthio)pentylmalic acid <=> 3-(5'-Methylthio)pentylmalic acid (R08634, EC 4.2.1.170). Catalysed by 3-isopropylmalate/(R)-2-methylmalate dehydratase large subunit: BLLJ_1767.
- 2-(6'-Methylthio)hexylmalic acid <=> 3-(6'-Methylthio)hexylmalic acid (R08641, EC 4.2.1.170). Catalysed by 3-isopropylmalate/(R)-2-methylmalate dehydratase large subunit: BLLJ_1767.
- 2-(7'-Methylthio)heptylmalic acid <=> 3-(7'-Methylthio)heptylmalic acid (R08645, EC 4.2.1.170). Catalysed by 3-isopropylmalate/(R)-2-methylmalate dehydratase large subunit: BLLJ_1767.

## Modules complete in this genome
- Valine/isoleucine biosynthesis, pyruvate => valine / 2-oxobutanoate => isoleucine (M00019)
- Ornithine biosynthesis, glutamate => ornithine (M00028)
- Citrate cycle, first carbon oxidation, oxaloacetate => 2-oxoglutarate (M00010)
- Leucine biosynthesis, 2-oxoisovalerate => 2-oxoisocaproate (M00432)
